Chloroalkane and chloroalkene degradation in Hyperthermus butylicus (strain DSM 5456 / JCM 9403)
Subsystem of Path2Models BMID000000140823, a genome-scale metabolic model of Hyperthermus butylicus (strain DSM 5456 / JCM 9403). It holds 1 reaction and 1 gene.
The model assigns no subsystems; reactions are grouped by the KEGG pathway of their KEGG reaction, so a group may be only a fragment of its pathway. Arrows are two-way because the pipeline did not curate directions.

1. Chloroacetic acid halidohydrolase, EC 3.8.1.10, 3.8.1.2, 3.8.1.3, 3.8.1.9
   H(+) + glycolate + Cl(-) <-> chloroacetate + H2O  (intracellular)
   Genes: MetaCyc_GC56_596_MONOMER